Coxiella_burnetii_RSA_493_SEED_model (dengxiao01/model_contorl): Exchange and demand reactions
Organism: Coxiella burnetii RSA 493
8 reactions.

Boundary reactions, extracellular region, both ways: H(+); Gly pro L; L methionine R oxide; L-methionine S-oxide; L-leucine; D-galactose; Pb2+.

Boundary reactions, cytoplasm, both ways: BIOMASS.